iCN718 strain model 470.3351: Glutamate metabolism
Organism: Acinetobacter baumannii strain 470.3351
7 reactions and 13 genes.

1. Glutamine synthetase, EC 6.3.1.2
   ATP C10H12N5O13P3 + L-Glutamate + Ammonium -> ADP C10H12N5O10P2 + L-Glutamine + H+ + Phosphate  (cytosol)
   Genes: ABAYE1126 or ABAYE1425

2. Carbamoyl-phosphate synthase (glutamine-hydrolysing), EC 6.3.5.5
   2 ATP C10H12N5O13P3 + L-Glutamine + H2O + Bicarbonate -> 2 ADP C10H12N5O10P2 + Carbamoyl phosphate + L-Glutamate + 2 H+ + Phosphate  (cytosol)
   Genes: carB and ABAYE0801

3. Glutamyl-tRNA synthetase, EC 6.1.1, 6.1.1.17, 6.1.1.24
   ATP C10H12N5O13P3 + L-Glutamate + TRNA (Glu) -> AMP C10H12N5O7P + L-Glutamyl-tRNA(Glu) + Diphosphate  (cytosol)
   Genes: ABAYE0277

4. Glutamyl-tRNA(Gln) amidotransferase, EC 6.3.5.7
   ATP C10H12N5O13P3 + L-Glutamine + L-Glutamyl-tRNA(Gln) + H2O <-> ADP C10H12N5O10P2 + L-Glutaminyl-tRNA(Gln) + L-Glutamate + H+ + Phosphate  (cytosol)
   Genes: gatB and ABAYE0698 and ABAYE0699

5. Glutaminyl-tRNA synthetase, EC 6.1.1.18
   ATP C10H12N5O13P3 + L-Glutamine + TRNA(Gln) -> AMP C10H12N5O7P + L-Glutaminyl-tRNA(Gln) + Diphosphate  (cytosol)
   Genes: ABAYE1455

6. Glutaminase, EC 1.4.1.13, 1.4.7.1, 3.5.1.2
   L-Glutamine + H2O -> L-Glutamate + Ammonium  (cytosol)
   Genes: ABAYE2832 or ABAYE2188

7. Glutamate synthase  NADH2, EC 1.4.1.14
   2-Oxoglutarate + L-Glutamine + H+ + NADH -> 2 L-Glutamate + NAD+  (cytosol)
   Genes: ABAYE0298 and ABAYE0299